One subsystem of Path2Models BMID000000142091, a genome-scale metabolic model of Natronobacterium gregoryi (strain ATCC 43098 / CCM 3738 / NCIMB 2189 / SP2): 1 reaction and 2 genes.
The model assigns no subsystems; reactions are grouped by the KEGG pathway of their KEGG reaction, so a group may be only a fragment of its pathway. Arrows are two-way because the pipeline did not curate directions.

- 2,4-Diamino-6-nitrotoluene <-> 2,4-Diamino-6-hydroxylaminotoluene in the intracellular. R08034 (EC 1.12.7.2, 1.12.99.6, 1.2.7.1, 1.2.7.4, 1.2.99.2, 2.1.1.245), encoded by NATGR_RS10540 or NATGR_RS10545. KEGG R08034.

Subsystem: Nitrotoluene degradation